Exchange and demand reactions in Numidum massiliense mt3
Subsystem of EMBL GEMs Numidum massiliense mt3, a genome-scale metabolic model of Numidum massiliense mt3. It holds 150 reactions.

Boundary reactions, extracellular space, both ways: (S)-Propane-1,2-diol; D-Glucose; H2O; H+; 2 Hydroxymethyl phenol; 2-Phosphoglycolate; L-Leucine; 3'-AMP; 3'-cmp; 3'-GMP; 3 Hydroxyphenylacetic acid; 3-Methylbutanoic acid; 3'-UMP; L-Alanine; Chloride; Dextrin; L-Arabinose; L Arabinitol; Acetoacetate; Acetaldehyde; N-Acetyl-D-glucosamine; Choline; N-Acetylneuraminate; Phosphate; Riboflavin; Ammonium; 2-Oxoglutarate; L-Malate; D-Alanyl-D-alanine; L-Asparagine; D-Alanine; L-Glutamine; Glycine; L-Threonine; L-Arginine; Cys-Gly; N-Acetyl-D-glucosamine(anhydrous)N-Acetylmuramic acid; D Arabinose; Fe3+; Arbutin; L-Lysine; Ornithine; L-Aspartate; Potassium; L-Proline; Cellobiose; Methanol; Alpha Methyl D glucoside; Beta Methylglucoside; R R 2 3 Butanediol; Butyrate (n-C4:0); Calcium; Choline sulfate; Citrate; Magnesium; Mn2+; Co2+; Zinc; Succinate; Formate; CO2; L-Carnitine; Cu2+; O2; L-Glutamate; Decanoate (n-C10:0); Dodecanoate (n-C12:0); D-Lactate; Deoxyribose; D-Serine; Hexadecanoate (n-C16:0); Ethanolamine; Fe2+; Enterochelin; Fe-enterobactin; D-Fructose; Fumarate; Sn-Glycero-3-phosphoethanolamine; Galactitol; D-Glucosamine; Reduced glutathione; D-Glucuronate; Glycerol 3-phosphate; Glycine betaine; Glycolate; Glycerol; Guanine; Hydrogen sulfide; Protoheme; Hexanesulfonate; L-Histidine; 4-Hydroxyphenylacetate; 3-(3-hydroxy-phenyl)propionate; Hydroquinone; Hypoxanthine; Hexanoate (n-C6:0); Taurine; L-Isoleucine; Myo-Inositol; Lactose; L-Lactate; D-Malate; Maltoheptaose; D-Mannose; Two linked disacharide pentapeptide murein units (uncrosslinked, middle of chain); Two disacharide linked murein units, pentapeptide crosslinked tetrapeptide (A2pm->D-ala) (middle of chain); Two disacharide linked murein units, pentapeptide corsslinked tripeptide (A2pm->A2pm) (middle of chain); Three linked disacharide pentapeptide murein units (uncrosslinked, middle of chain); Three disacharide linked murein units (pentapeptide crosslinked tetrapeptide (A2pm->D-ala) tetrapeptide corsslinked tetrapeptide (A2pm->D-ala)) (middle of chain); Two disacharide linked murein units, tetrapeptide corsslinked tetrapeptide (A2pm->D-ala) (middle of chain); Three disacharide linked murein units (tetrapeptide crosslinked tetrapeptide (A2pm->D-ala) & tetrapeptide corsslinked tetrapeptide (A2pm->D-ala)) (middle of chain); Two linked disacharide pentapeptide and tetrapeptide murein units (uncrosslinked, middle of chain); Two linked disacharide tetrapeptide murein units (uncrosslinked, middle of chain); Two linked disacharide tetrapeptide and tripeptide murein units (uncrosslinked, middle of chain); Two linked disacharide pentapeptide and tripeptide murein units (uncrosslinked, middle of chain); Melibiose; L-Methionine; L methionine R oxide; D-Mannitol; Undecaprenyl-diphospho-N-acetylmuramoyl-(N-acetylglucosamine)-L-ala-D-glu-meso-2,6-diaminopimeloyl-D-ala-D-ala; Undecaprenyl diphosphate; Nitrate; Nitric oxide; Undecaprenyl diphosphate galactose-rhamnose-mannose-abequose-acetyl; Octanoate (n-C8:0); Phenylacetic acid; Phthiocerol dimycocerosate A (Mtb); (R)-Pantothenate; Propionate (n-C3:0); L-Prolinylglycine; Putrescine; Pyruvate; Sulfate; L-Valine; Raffinose; Ribitol; Spermidine; D-Ribose; Salicin; D-Sorbitol; Shikimate; Sulfur; Sucrose; L-tartrate; Thiamin; Trehalose; Undecaprenyl phosphate; Uracil.

Boundary reactions, cytosol, leaves the system: 5'-deoxyribose; Siroheme.